Cardiolipin Biosynthesis CL(15:0/i-17:0/18:0/21:0) (SMP0663672)

Organism: Rattus norvegicus
Category: Metabolite Pathway / Metabolic
Propagated by homology from SMP0223159

Summary:
Cardiolipin (CL) is an important component of the inner mitochondrial membrane where it constitutes about 20% of the total lipid composition. It is essential for the optimal function of numerous enzymes that are involved in mitochondrial energy metabolism (Wikipedia). Cardiolipin biosynthesis occurs mainly in the mitochondria, but there also exists an alternative synthesis route for CDP-diacylglycerol that takes place in the endoplasmic reticulum. This second route may supplement this pathway. All membrane-localized enzymes are coloured dark green in the image. First, dihydroxyacetone phosphate (or glycerone phosphate) from glycolysis is used by the cytosolic enzyme glycerol-3-phosphate dehydrogenase [NAD(+)] to synthesize sn-glycerol 3-phosphate. Second, the mitochondrial outer membrane enzyme glycerol-3-phosphate acyltransferase esterifies an acyl-group to the sn-1 position of sn-glycerol 3-phosphate to form 1-acyl-sn-glycerol 3-phosphate (lysophosphatidic acid or LPA). Third, the enzyme 1-acyl-sn-glycerol-3-phosphate acyltransferase converts LPA into phosphatidic acid (PA or 1,2-diacyl-sn-glycerol 3-phosphate) by esterifying an acyl-group to the sn-2 position of the glycerol backbone. PA is then transferred to the inner mitochondrial membrane to continue cardiolipin synthesis. Fourth, magnesium-dependent phosphatidate cytidylyltransferase catalyzes the conversion of PA into CDP-diacylglycerol. Fifth, CDP-diacylglycerol--glycerol-3-phosphate 3-phosphatidyltransferase synthesizes phosphatidylglycerophosphate (PGP). Sixth, phosphatidylglycerophosphatase and protein-tyrosine phosphatase dephosphorylates PGP to form phosphatidylglycerol (PG). Last, cardiolipin synthase catalyzes the synthesis of cardiolipin by transferring a phosphatidyl group from a second CDP-diacylglycerol to PG. It requires a divalent metal cation cofactor.

References:
PMID 15057822, PMID 22673903, PMID 15489334, PMID 15632090